One subsystem of filtered-Reactions.tbl (DriesClose/Validation-PaRMMoSaHN), a genome-scale metabolic model of an organism or community that the file does not name: 14 reactions and 2 genes.

reaction | equation | compartment | EC | gene rule | PMID
citrate hydroxymutase | Citrate <=> Isocitrate | cytosol | 4.2.1.3, 4.2.1.4 | EABAIN_03350 | -
Isocitrate:NADP+ oxidoreductase (decarboxylating) | NADP + Isocitrate => CO2 + 2-Oxoglutarate + NADPH | cytosol | 1.1.1.42 | EABAIN_03355 | -
Isocitrate:NADP+ oxidoreductase (decarboxylating) | NADP + Isocitrate <=> H+ + NADPH + Oxalosuccinate | cytosol | 1.1.1.42 | EABAIN_03355 | -
oxalosuccinate carboxy-lyase (2-oxoglutarate-forming) | H+ + Oxalosuccinate => CO2 + 2-Oxoglutarate | cytosol | 1.1.1.42 | EABAIN_03355 | -
Isocitrate:NADP+ oxidoreductase | NADP + D-threo-Isocitric acid <=> H+ + NADPH + Oxalosuccinate | cytosol | 1.1.1.42 | EABAIN_03355 | -
Isocitrate:NADP+ oxidoreductase | NADP + D-erythro-Isocitric acid <=> H+ + NADPH + Oxalosuccinate | cytosol | 1.1.1.42 | EABAIN_03355 | -
isocitrate hydro-lyase (cis-aconitate-forming) | Isocitrate <=> H2O + cis-Aconitate | cytosol | 4.2.1.3, 4.2.1.4 | EABAIN_03350 | -
citrate hydro-lyase (cis-aconitate-forming) | Citrate <=> H2O + cis-Aconitate | cytosol | 4.2.1.3, 4.2.1.4 | EABAIN_03350 | -
isocitrate hydro-lyase (cis-aconitate-forming) | D-threo-Isocitric acid <=> H2O + cis-Aconitate | cytosol | 4.2.1.3, 4.2.1.4 | EABAIN_03350 | -
isocitrate hydro-lyase (cis-aconitate-forming) | D-erythro-Isocitric acid <=> H2O + cis-Aconitate | cytosol | 4.2.1.3, 4.2.1.4 | EABAIN_03350 | -
citrate hydroxymutase | Citrate <=> D-threo-Isocitric acid | cytosol | 4.2.1.3, 4.2.1.4 | EABAIN_03350 | -
Isocitrate:NADP+ oxidoreductase (decarboxylating) | NADP + D-threo-Isocitric acid => CO2 + 2-Oxoglutarate + NADPH | cytosol | 1.1.1.42 | EABAIN_03355 | -
citrate hydroxymutase | Citrate <=> D-erythro-Isocitric acid | cytosol | 4.2.1.3, 4.2.1.4 | EABAIN_03350 | -
Isocitrate:NADP+ oxidoreductase (decarboxylating) | NADP + D-erythro-Isocitric acid => CO2 + 2-Oxoglutarate + NADPH | cytosol | 1.1.1.42 | EABAIN_03355 | -

Genes: EABAIN_03355, EABAIN_03350

Subsystem: TCA cycle VI (Helicobacter)